One subsystem of Klebsiella_aerogenes_MODEL (pavan-kumar-s/community_modelling), a genome-scale metabolic model of Klebsiella aerogenes: 8 reactions and 6 genes.
The model file names no subsystems; reactions are grouped by the subsystem or pathway that their identifiers have in BiGG, VMH, KEGG or MetaCyc, so a group may be only a fragment of its pathway.

- ADP + glutaredoxin (reduced) <=> H2O + dADP + glutaredoxin (oxidized) in the cytosol. ribonucleoside-diphosphate reductase (ADP) (glutaredoxin), encoded by Klebsiella_aerogenes.CDS.4102.
- CDP + glutaredoxin (reduced) <=> H2O + dCDP + glutaredoxin (oxidized) in the cytosol. ribonucleoside-diphosphate reductase (CDP) (glutaredoxin), encoded by Klebsiella_aerogenes.CDS.4102.
- UDP + glutaredoxin (reduced) <=> H2O + dUDP + glutaredoxin (oxidized) in the cytosol. ribonucleoside-diphosphate reductase (UDP) (glutaredoxin), encoded by (Klebsiella_aerogenes.CDS.3786 and Klebsiella_aerogenes.CDS.3447) or Klebsiella_aerogenes.CDS.4102.
- GDP + glutaredoxin (reduced) <=> H2O + dGDP + glutaredoxin (oxidized) in the cytosol. ribonucleoside-diphosphate reductase (GDP) (glutaredoxin), encoded by Klebsiella_aerogenes.CDS.3786 and Klebsiella_aerogenes.CDS.3447.
- H2O + Bis(5'-adenosyl) pentaphosphate <=> ATP + ADP in the cytosol. P1,P5-bis(5'-adenosyl)pentaphosphate nucleotidohydrolase (ATP-forming) (EC 3.6.1.61), encoded by Klebsiella_aerogenes.CDS.2969.
- H2O + XTP => Phosphate + H+ + XDP in the cytosol. nucleoside-triphosphatase (XTP) (EC 3.6.1.-, 3.6.1.15), encoded by Klebsiella_aerogenes.CDS.2895.
- H2O + GppppG <=> 2 GDP in the cytosol. Gp4G hydrolase, encoded by Klebsiella_aerogenes.CDS.2969.
- H2O + TTP => PPi + 2 H+ + dTMP in the cytosol. Nucleoside triphosphate pyrophosphorylase (dttp) (EC 3.6.1.-), encoded by Klebsiella_aerogenes.CDS.1722.

Subsystem: Nucleotide Salvage Pathway